One subsystem of Faecimonas_intestinavium_corn_gapFilled_adapted (ParkinsonLab/Chicken_microbiome), a genome-scale metabolic model of an organism or community that the file does not name: 16 reactions and 13 genes.

- H2O + ATP -> Phosphate + H+ + ADP in the cytosol. ATP phosphohydrolase (protein-secreting) (EC 7.6.2.2, 3.6.3.44), encoded by k141_134_3013_1247 and (k141_134_4628_3057 or k141_432_5347_3827 or k141_519_5427_6869 or k141_522_3071_4642 or k141_540_1421_6 or k141_602_11196_9685 or k141_703_17122_18087 or k141_703_14706_16139) and k141_402_14407_13112 and k141_402_12233_10959 and k141_708_32600_35413. KEGG R00086; MetaNetX MNXR96131.
- H2O + NAD -> 2 H+ + AMP + Nicotinamide ribonucleotide in the cytosol. NAD+ phosphohydrolase (EC 3.6.1.23, 3.6.1.9, 3.6.1.19), encoded by k141_703_27550_28152. KEGG R00103; MetaNetX MNXR101861.
- H2O + FAD -> 2 H+ + AMP + FMN in the cytosol. FAD nucleotidohydrolase (EC 3.6.1.23, 3.6.1.9, 3.6.1.19), encoded by k141_703_27550_28152. KEGG R00160; MetaNetX MNXR99209.
- H2O + UDP-glucose -> 2 H+ + UMP + Glucose-1-phosphate in the cytosol. UDP-glucose glucophosphohydrolase (EC 3.6.1.23, 3.6.1.9, 3.6.1.19), encoded by k141_703_27550_28152. MetaNetX MNXR105070.
- H2O + GTP -> PPi + 2 H+ + GMP in the cytosol. GTP diphosphohydrolase (diphosphate-forming) (EC 3.6.1.23, 3.6.1.9, 3.6.1.19), encoded by k141_703_27550_28152. KEGG R00426; MetaNetX MNXR102052.
- H2O + 3-phosphoadenylylsulfate -> 2 H+ + Adenosine 3-5-bisphosphate + Sulfate in the cytosol. 3'-phosphoadenylyl-sulfate sulfohydrolase (EC 3.6.1.23, 3.6.1.9, 3.6.1.19), encoded by k141_703_27550_28152. KEGG R00507; MetaNetX MNXR102378.
- H2O + UTP -> PPi + 2 H+ + UMP in the cytosol. Uridine triphosphate pyrophosphohydrolase (EC 3.6.1.23, 3.6.1.9, 3.6.1.19), encoded by k141_703_27550_28152. KEGG R00662; MetaNetX MNXR102055.
- H2O + ITP -> PPi + 2 H+ + IMP in the cytosol. Inosine 5'-triphosphate pyrophosphohydrolase (EC 3.6.1.23, 3.6.1.9, 3.6.1.19), encoded by k141_703_27550_28152. KEGG R00720; MetaNetX MNXR102056.
- H2O + dGTP -> PPi + 2 H+ + dGMP in the cytosol. 2'-Deoxyguanosine 5'-triphosphate diphosphohydrolase (EC 3.6.1.23, 3.6.1.9, 3.6.1.19), encoded by k141_703_27550_28152. KEGG R01855; MetaNetX MNXR102049.
- H2O + dUTP -> PPi + 2 H+ + dUMP in the cytosol. dUTP nucleotidohydrolase (EC 3.6.1.23, 3.6.1.9, 3.6.1.19), encoded by k141_703_27550_28152. KEGG R02100; MetaNetX MNXR97822.
- H2O + XTP -> PPi + 2 H+ + XMP in the cytosol. XTP pyrophosphohydrolase (EC 3.6.1.23, 3.6.1.9, 3.6.1.19), encoded by k141_703_27550_28152. KEGG R02720; MetaNetX MNXR102051.
- H2O + Deamido-NAD -> 2 H+ + AMP + Nicotinate ribonucleotide in the cytosol. Deamino-NAD+ nucleotidohydrolase (EC 3.6.1.23, 3.6.1.9, 3.6.1.19), encoded by k141_703_27550_28152. KEGG R03004; MetaNetX MNXR97624.
- H2O + Dephospho-CoA -> 2 H+ + AMP + Phosphopantetheine in the cytosol. Dephospho-CoA nucleotidohydrolase (EC 3.6.1.23, 3.6.1.9, 3.6.1.19), encoded by k141_703_27550_28152. KEGG R03036; MetaNetX MNXR97763.
- H2O + dITP -> PPi + 2 H+ + dIMP in the cytosol. 2'-Deoxyinosine-5'-triphosphate pyrophosphohydrolase (EC 3.6.1.23, 3.6.1.9, 3.6.1.19), encoded by k141_703_27550_28152. KEGG R03531; MetaNetX MNXR102050.
- H2O + Dinucleotide -> 2 Mononucleotide in the cytosol. Dinucleotide nucleotidohydrolase (EC 3.6.1.23, 3.6.1.9, 3.6.1.19), encoded by k141_703_27550_28152. KEGG R00056; MetaNetX MNXR106363.
- H2O + 6-Thioinosine-5'-triphosphate -> PPi + H+ + 6-Thioinosine 5'-monophosphate in the cytosol. inosine triphosphate pyrophosphatase (EC 3.6.1.23, 3.6.1.9, 3.6.1.19), encoded by k141_703_27550_28152. KEGG R08243; MetaNetX MNXR111800.

Subsystem: pyrimidine deoxyribonucleotides de novo biosynthesis III